AGORA2 Mycobacterium abscessus M172: Valine, leucine, and isoleucine metabolism
Organism: Mycobacterium abscessus M172
36 reactions and 77 genes.
Reactions are grouped by the subsystem they have in other AGORA2 strains.

1. (S)-2-methylbutanoyl-CoA:enzyme N6-(dihydrolipoyl)lysine S-(2-methylbutanoyl)transferase, EC 2.3.1.168
   2-methylbutanoyl-CoA(4-) + dihydrolipoamide ⇌ S-(2-Methylbutanoyl)-dihydrolipoamide + CoA  (cytoplasm)
   Genes: UUK_RS0113100 or UUK_RS0111150

2. 3-methylbutanoyl-CoA:enzyme N6-(dihydrolipoyl)lysine, EC 2.3.1.168
   dihydrolipoamide + Isovaleryl-CoA ⇌ S-(2-Methylbutanoyl)-dihydrolipoamide + CoA  (cytoplasm)
   Genes: UUK_RS0113100 or UUK_RS0111150

3. (S)-2-methylbutanoyl-coa[c]:acceptor 2,3-oxidoreductase, EC 1.3.8.1, 1.3.8.7, 1.3.99.12
   2-methylbutanoyl-CoA(4-) + FAD ⇌ 2-methylcrotonoyl-CoA(4-) + FADH2  (cytoplasm)
   Genes: UUK_RS0120600 or UUK_RS0109040

4. 3-hydroxyisobutyryl-CoA hydrolase, EC 3.1.2.4
   (S)-3-Hydroxyisobutyryl-CoA + H2O → 3-hydroxy-2-methylpropanoate + CoA + H+  (cytoplasm)
   Genes: UUK_RS0120595

5. 3 hydroxyisobutyrate dehydrogenase, EC 1.1.1.31
   3-hydroxy-2-methylpropanoate + NAD+ → 2-methyl-3-oxopropanoate + H+ + NADH  (cytoplasm)
   Genes: UUK_RS0109490 or UUK_RS0120590 or UUK_RS0120760 or UUK_RS0125640 or UUK_RS0118610 or UUK_RS0106005 or UUK_RS0125630

6. methylmalonate-semialdehyde dehydrogenase, EC 1.2.1.27
   2-methyl-3-oxopropanoate + CoA + NAD+ → CO2 + NADH + Propanoyl-CoA  (cytoplasm)
   Genes: UUK_RS0120605

7. (S)-2-methylbutanoyl-CoA:oxygen 2,3-oxidoreductase, EC 1.3.8.1
   2 2-methylbutanoyl-CoA(4-) + O2 → 2 2-methylcrotonoyl-CoA(4-) + 2 H2O  (cytoplasm)
   Genes: UUK_RS0119755 or UUK_RS0105685 or UUK_RS0100750 or UUK_RS0110055 or UUK_RS0109045 or UUK_RS0111390 or UUK_RS0120020 or UUK_RS0111385 or UUK_RS0111325 or UUK_RS0104605 or UUK_RS0119740 or UUK_RS0121075 or UUK_RS0114070 or UUK_RS0104190 or UUK_RS0101070 or UUK_RS0108505 or UUK_RS0122300 or UUK_RS0111395 or UUK_RS0111125 or UUK_RS0112455 or UUK_RS0108395

8. 3-Methylbutanoyl-CoA:(acceptor) 2,3-oxidoreductase, EC 1.3.8.4
   FAD + Isovaleryl-CoA ⇌ 3-methylbut-2-enoyl-CoA(4-) + FADH2  (cytoplasm)
   Genes: UUK_RS0120035 or UUK_RS0124140 or UUK_RS0112530 or UUK_RS0119685 or UUK_RS0112435

9. Methylcrotonyl-CoA carboxylase, EC 6.4.1.4
   3-methylbut-2-enoyl-CoA(4-) + ATP + Bicarbonate ⇌ trans-3-methylglutaconyl-CoA(5-) + ADP + H+ + phosphate  (cytoplasm)
   Genes: UUK_RS0124145 or UUK_RS0112525 or UUK_RS0120025 or ((UUK_RS0112520 or UUK_RS0108435 or UUK_RS0124150 or UUK_RS0119080 or UUK_RS0120030) and unknown gene)

10. (S)-3-Hydroxy-3-methylglutaryl-CoA hydro-lyase, EC 4.2.1.18
   Hydroxymethylglutaryl-CoA ⇌ trans-3-methylglutaconyl-CoA(5-) + H2O  (cytoplasm)
   Genes: UUK_RS0120015

11. acyl-CoA dehydrogenase (Isobutiryl-CoA), EC 1.3.8.1
   2 isobutyryl-CoA(4-) + O2 → 2 2-Methylprop-2-enoyl-CoA + 2 H2O  (cytoplasm)
   Genes: UUK_RS0114070 or UUK_RS0104190 or UUK_RS0101070 or UUK_RS0121075 or UUK_RS0104605 or UUK_RS0119740 or UUK_RS0120020 or UUK_RS0111385 or UUK_RS0111325 or UUK_RS0112455 or UUK_RS0111125 or UUK_RS0108395 or UUK_RS0122300 or UUK_RS0111395 or UUK_RS0108505

12. 2-Methylpropanoyl-coa[c]:(acceptor) 2,3-oxidoreductase, EC 1.3.8.1, 1.3.8.7, 1.3.99.12
   FAD + isobutyryl-CoA(4-) ⇌ 2-Methylprop-2-enoyl-CoA + FADH2  (cytoplasm)
   Genes: UUK_RS0120600 or UUK_RS0109040

13. dihydroxy-acid dehydratase (2,3-dihydroxy-3-methylbutanoate), EC 4.2.1.9
   (R)-2,3-Dihydroxy-3-methylbutanoate → 3-methyl-2-oxobutanoate + H2O  (cytoplasm)
   Genes: 1162286.3.4785.peg or 1162286.3.4881.peg

14. 3-methyl-2-oxobutanoate synthase, EC 2.3.3.13, 4.1.3.12
   3-Carboxy-3-hydroxy-4-methylpentanoate + CoA + H+ ⇌ 3-methyl-2-oxobutanoate + Acetyl-CoA + H2O  (cytoplasm)
   Genes: 1162286.3.4410.peg

15. Valine Transaminase, EC 2.6.1.42, 2.6.1.6
   2-Oxoglutarate + L-valine ⇌ 3-methyl-2-oxobutanoate + L-glutamate  (cytoplasm)
   Genes: 1162286.3.2609_18.peg

16. Isoleucine Transaminase, EC 2.6.1.42
   2-Oxoglutarate + L-isoleucine ⇌ 3-methyl-2-oxopentanoate + L-glutamate  (cytoplasm)
   Genes: 1162286.3.2609_18.peg

17. Leucine Transaminase, EC 2.6.1.42, 2.6.1.6, 2.6.1.67
   2-Oxoglutarate + L-leucine ⇌ 4-methyl-2-oxopentanoate + L-glutamate  (cytoplasm)
   Genes: 1162286.3.2609_18.peg

18. 2-methylpropanoyl-coa[c]:enzyme N6-(dihydrolipoyl)lysine, EC 2.3.1.168
   dihydrolipoamide + isobutyryl-CoA(4-) ⇌ S-(2-Methylpropanoyl)-dihydrolipoamide + CoA  (cytoplasm)
   Genes: UUK_RS0111150 or UUK_RS0113100

19. (2R,3S)-3-methylmalate:NAD+ oxidoreductase
   D-erythro-3-Methylmalate + NAD+ → 2-Oxobutanoate + CO2 + NADH  (cytoplasm)
   Genes: 1162286.3.4738.peg

20. (S)-2-Aceto-2-hydroxybutanoate pyruvate-lyase (carboxylating), EC 2.2.1.6
   2-Oxobutanoate + Hydroxy ethyl Thiamin diphosphate ⇌ (S)-2-Aceto-2-hydroxybutanoate + Thiamine diphosphate  (cytoplasm)
   Genes: 1162286.3.4724_6.peg or 1162286.3.4725_7.peg

21. (S)-2-Aceto-2-hydroxybutanoate isomerase, EC 1.1.1.86, 5.4.99.3
   (S)-2-Aceto-2-hydroxybutanoate ⇌ (R)-3-Hydroxy-3-methyl-2-oxopentanoate  (cytoplasm)
   Genes: UUK_RS0123875

22. (R)-2,3-Dihydroxy-3-methylpentanoate:NADP+ oxidoreductase, EC 1.1.1.86
   (R)-2,3-Dihydroxy-3-methylpentanoate + NADP+ ⇌ (R)-3-Hydroxy-3-methyl-2-oxopentanoate + H+ + NADPH  (cytoplasm)
   Genes: UUK_RS0123875

23. ketol-acid reductoisomerase (2-Acetolactate), EC 1.1.1.86
   (S)-2-Aceto-2-hydroxybutanoate + H+ + NADPH ⇌ (R)-2,3-Dihydroxy-3-methylpentanoate + NADP+  (cytoplasm)
   Genes: 1162286.3.4726.peg

24. Dihydroxy-acid dehydratase (2,3-dihydroxy-3-methylpentanoate), EC 4.2.1.9
   (R)-2,3-Dihydroxy-3-methylpentanoate → 3-methyl-2-oxopentanoate + H2O  (cytoplasm)
   Genes: 1162286.3.4785.peg or 1162286.3.4881.peg

25. pyruvatethiamin diphosphate acetaldehydetransferase, EC 2.2.1.6
   H+ + Pyruvate + Thiamine diphosphate → CO2 + Hydroxy ethyl Thiamin diphosphate  (cytoplasm)
   Genes: (UUK_RS0123865 and UUK_RS0123870) or UUK_RS0113970 or (UUK_RS0111155 and UUK_RS0111160)

26. 2-Acetolactate pyruvate-lyase (carboxylating), EC 2.2.1.6
   (S)-2-Acetolactate + Thiamine diphosphate ⇌ Hydroxy ethyl Thiamin diphosphate + Pyruvate  (cytoplasm)
   Genes: 1162286.3.4724_6.peg or 1162286.3.4725_7.peg

27. Lipoamide synthase, EC 1.2.4.1
   S-Acetyldihydrolipoamide + Thiamine diphosphate → Hydroxy ethyl Thiamin diphosphate + lipoamide  (cytoplasm)
   Genes: UUK_RS0113970 or (UUK_RS0111155 and UUK_RS0111160)

28. 3-isopropylmalate dehydrogenase (EC 1.1.1.85)
   3-Carboxy-2-hydroxy-4-methylpentanoate + NAD+ ⇌ 3-Carboxy-4-methyl-2-oxopentanoate + H+ + NADH  (cytoplasm)
   Genes: 1162286.3.4738.peg

29. 2-Oxo-4-methyl-3-carboxypentanoate decarboxylation, EC 1.1.1.85
   3-Carboxy-4-methyl-2-oxopentanoate + H+ → 4-methyl-2-oxopentanoate + CO2  (cytoplasm)

30. 3-isopropylmalate dehydratase, EC 4.2.1.33
   3-Carboxy-2-hydroxy-4-methylpentanoate ⇌ 2-Isopropylmaleate + H2O  (cytoplasm)
   Genes: 1162286.3.2197_15.peg or 1162286.3.2198_16.peg or 1162286.3.4922_15.peg or 1162286.3.4923_16.peg

31. 2-isopropylmalate hydratase, EC 4.2.1.33
   2-Isopropylmaleate + H2O ⇌ 3-Carboxy-3-hydroxy-4-methylpentanoate  (cytoplasm)
   Genes: 1162286.3.2197_15.peg or 1162286.3.2198_16.peg or 1162286.3.4922_15.peg or 1162286.3.4923_16.peg

32. ketol-acid reductoisomerase (2,3-dihydroxy-3-methylbutanoate), EC 1.1.1.86
   (R)-2,3-Dihydroxy-3-methylbutanoate + NADP+ ⇌ (S)-2-Acetolactate + H+ + NADPH  (cytoplasm)
   Genes: 1162286.3.4726.peg

33. (S)-2-Acetolactate isomerase, EC 5.4.99.3, 1.1.1.86
   (S)-2-Acetolactate ⇌ 2-Oxo-3-hydroxyisovalerate  (cytoplasm)
   Genes: 1162286.3.4726.peg

34. ketol-acid reductoisomerase (2,3-dihydroxy-3-methylbutanoate), EC 1.1.1.86
   (R)-2,3-Dihydroxy-3-methylbutanoate + NADP+ ⇌ 2-Oxo-3-hydroxyisovalerate + H+ + NADPH  (cytoplasm)
   Genes: 1162286.3.4726.peg

35. 2-Methylacetyl-CoA thiolase, EC 2.3.1.16
   2-methylacetoacetyl-CoA(4-) + CoA → Acetyl-CoA + Propanoyl-CoA  (cytoplasm)
   Genes: UUK_RS0118605 or UUK_RS0109665 or UUK_RS0119745 or UUK_RS0114065 or UUK_RS0111420 or UUK_RS0116045 or UUK_RS0122545 or UUK_RS0119205 or UUK_RS0120620 or UUK_RS0109200 or UUK_RS0118540

36. methylmalonate-semialdehyde dehydrogenase (malonic semialdehyde), EC 1.2.1.27
   CoA + 3-oxopropanoate + NAD+ → Acetyl-CoA + CO2 + NADH  (cytoplasm)
   Genes: UUK_RS0120605